AGORA2 Escherichia coli FRIK1985: Bile acid metabolism
Organism: Escherichia coli FRIK1985
6 reactions and 2 genes.

1. 7-alpha-hydroxysteroid dehydrogenase
   Cholate + Nicotinamide adenine dinucleotide <=> 3alpha,12alpha-Dihydroxy-7-oxo-5beta-cholanate + proton + Nicotinamide adenine dinucleotide - reduced  (cytosol)

2. 7-alpha hydroxysteroid dehydrogenase, NAD+ dependent, cholate specific, periplasmatic
   Cholate [periplasm] + Nicotinamide adenine dinucleotide [cytosol] <=> 3alpha,12alpha-Dihydroxy-7-oxo-5beta-cholanate [periplasm] + proton [cytosol] + Nicotinamide adenine dinucleotide - reduced [cytosol]

3. 7-alpha hydroxysteroid dehydrogenase, NAD+ dependent, chenodeoxycholate specific, periplasmatic
   chenodeoxycholate [periplasm] + Nicotinamide adenine dinucleotide [cytosol] <=> 7-Dehydrochenodeoxycholate [periplasm] + proton [cytosol] + Nicotinamide adenine dinucleotide - reduced [cytosol]

4. Glycodeoxycholate hydrolysis by bile salt hydrolase (EC 3.5.1.24), periplasmatic
   Glycodeoxycholic Acid + Water => deoxycholic acid + Glycine + proton  (periplasm)

5. rxn03289
   3alpha,7alpha,12alpha,24-Tetrahydroxy-5beta-cholestanoyl-CoA + Nicotinamide adenine dinucleotide <=> 3alpha,7alpha,12alpha-trihydroxy-24-oxo-5beta-cholestan-26-oyl-CoA(4-) + proton + Nicotinamide adenine dinucleotide - reduced  (cytosol)
   Genes: ECFRIK1985_RS26950 or ECFRIK1985_RS18575

6. Taurodeoxycholate hydrolysis by bile salt hydrolase (EC 3.5.1.24), periplasmatic
   Water + Taurodeoxycholic acid => deoxycholic acid + Taurine  (periplasm)